# Biosynthesis of secondary metabolites - Prevotella melaninogenica (part 1 of 2)
KEGG pathway pmz01110
Organism: Prevotella melaninogenica (Prokaryotes > Bacteria > Bacteroidota > Prevotella)
Projected from a reference pathway through KEGG orthologs, so not all of it need apply to this organism.
Class: Pathway map

[dTDP-L-Rha biosynthesis, Glc-1P => dTDP-L-Rha (module M00793, complete in this genome)]
1) D-Glucose 1-phosphate <=> dTDP-glucose. dTTP + D-Glucose 1-phosphate <=> Diphosphate + dTDP-glucose (R02328, EC 2.7.7.24). Catalysed by glucose-1-phosphate thymidylyltransferase: rfbA (HMPREF0659_A5611).
2) dTDP-glucose <=> dTDP-4-oxo-6-deoxy-D-glucose. dTDP-glucose <=> dTDP-4-oxo-6-deoxy-D-glucose + H2O (R06513, EC 4.2.1.46). Catalysed by dTDP-glucose 4,6-dehydratase: rfbB (HMPREF0659_A6853).
3) dTDP-4-oxo-6-deoxy-D-glucose <=> dTDP-4-dehydro-beta-L-rhamnose (R06514, EC 5.1.3.13). Catalysed by dTDP-4-dehydrorhamnose 3,5-epimerase: rfbC (HMPREF0659_A6653).
4) dTDP-4-dehydro-beta-L-rhamnose <=> dTDP-L-rhamnose. dTDP-L-rhamnose + NADP+ <=> dTDP-4-dehydro-beta-L-rhamnose + NADPH + H+ (R02777, EC 1.1.1.133). Catalysed by dTDP-4-dehydrorhamnose reductase: rfbD (HMPREF0659_A5919).

[Cysteine biosynthesis, serine => cysteine (module M00021, complete in this genome)]
1) L-Serine <=> O-Acetyl-L-serine. L-Serine + Acetyl-CoA <=> O-Acetyl-L-serine + CoA (R00586, EC 2.3.1.30). Catalysed by serine O-acetyltransferase: HMPREF0659_A5906, HMPREF0659_A6749.
2) O-Acetyl-L-serine + Hydrogen sulfide <=> L-Cysteine. O-Acetyl-L-serine + Hydrogen sulfide <=> L-Cysteine + Acetate (R00897, EC 2.5.1.47). Catalysed by cysteine synthase: cysK (HMPREF0659_A6111).

[Riboflavin biosynthesis, plants and bacteria, GTP => riboflavin/FMN/FAD (module M00125, partly present)]
1) GTP <=> 2,5-Diamino-6-(5-phospho-D-ribosylamino)pyrimidin-4(3H)-one. GTP + 4 H2O <=> Formate + 2,5-Diamino-6-(5-phospho-D-ribosylamino)pyrimidin-4(3H)-one + 2 Orthophosphate (R00425, EC 3.5.4.25). Catalysed by 3,4-dihydroxy 2-butanone 4-phosphate synthase / GTP cyclohydrolase II: ribB (HMPREF0659_A5402).
2) 2,5-Diamino-6-(5-phospho-D-ribosylamino)pyrimidin-4(3H)-one <=> 5-Amino-6-(5'-phosphoribosylamino)uracil. 2,5-Diamino-6-(5-phospho-D-ribosylamino)pyrimidin-4(3H)-one + H2O <=> 5-Amino-6-(5'-phosphoribosylamino)uracil + Ammonia (R03459, EC 3.5.4.26). Catalysed by diaminohydroxyphosphoribosylaminopyrimidine deaminase / 5-amino-6-(5-phosphoribosylamino)uracil reductase: ribD (HMPREF0659_A6294).
3) 5-Amino-6-(5'-phosphoribosylamino)uracil <=> 5-Amino-6-(5'-phospho-D-ribitylamino)uracil. 5-Amino-6-(5'-phospho-D-ribitylamino)uracil + NADP+ <=> 5-Amino-6-(5'-phosphoribosylamino)uracil + NADPH + H+ (R03458, EC 1.1.1.193). Catalysed by diaminohydroxyphosphoribosylaminopyrimidine deaminase / 5-amino-6-(5-phosphoribosylamino)uracil reductase: ribD.
4) 5-Amino-6-(5'-phospho-D-ribitylamino)uracil <=> 5-Amino-6-(1-D-ribitylamino)uracil. Reaction R07280. No gene is listed for this step.
5) New starting compound: D-Ribulose 5-phosphate <=> L-3,4-Dihydroxybutan-2-one 4-phosphate. D-Ribulose 5-phosphate <=> L-3,4-Dihydroxybutan-2-one 4-phosphate + Formate (R07281, EC 4.1.99.12). Catalysed by 3,4-dihydroxy 2-butanone 4-phosphate synthase / GTP cyclohydrolase II: ribB.
6) 5-Amino-6-(1-D-ribitylamino)uracil + L-3,4-Dihydroxybutan-2-one 4-phosphate <=> 6,7-Dimethyl-8-(D-ribityl)lumazine. 5-Amino-6-(1-D-ribitylamino)uracil + L-3,4-Dihydroxybutan-2-one 4-phosphate <=> 6,7-Dimethyl-8-(D-ribityl)lumazine + 2 H2O + Orthophosphate (R04457, EC 2.5.1.78). Catalysed by 6,7-dimethyl-8-ribityllumazine synthase: ribH (HMPREF0659_A6928).
7) 6,7-Dimethyl-8-(D-ribityl)lumazine <=> Riboflavin. 2 6,7-Dimethyl-8-(D-ribityl)lumazine <=> Riboflavin + 5-Amino-6-(1-D-ribitylamino)uracil (R00066, EC 2.5.1.9). Catalysed by riboflavin synthase: ribE (HMPREF0659_A6707).
8) Riboflavin <=> FMN. ATP + Riboflavin <=> ADP + FMN (R00549, EC 2.7.1.26). Catalysed by riboflavin kinase / FMN adenylyltransferase: ribF (HMPREF0659_A7207).
9) FMN <=> FAD. ATP + FMN <=> Diphosphate + FAD (R00161, EC 2.7.7.2). Catalysed by riboflavin kinase / FMN adenylyltransferase: ribF.

[C5 isoprenoid biosynthesis, non-mevalonate pathway (module M00096, partly present)]
1) D-Glyceraldehyde 3-phosphate + Pyruvate <=> 1-Deoxy-D-xylulose 5-phosphate. Pyruvate + D-Glyceraldehyde 3-phosphate <=> 1-Deoxy-D-xylulose 5-phosphate + CO2 (R05636, EC 2.2.1.7). Catalysed by 1-deoxy-D-xylulose-5-phosphate synthase: dxs (HMPREF0659_A6139).
2) 1-Deoxy-D-xylulose 5-phosphate <=> 2-C-Methyl-D-erythritol 4-phosphate. 2-C-Methyl-D-erythritol 4-phosphate + NADP+ <=> 1-Deoxy-D-xylulose 5-phosphate + NADPH + H+ (R05688, EC 1.1.1.267). Catalysed by 1-deoxy-D-xylulose-5-phosphate reductoisomerase: dxr (HMPREF0659_A5252).
3) 2-C-Methyl-D-erythritol 4-phosphate <=> 4-(Cytidine 5'-diphospho)-2-C-methyl-D-erythritol. 2-C-Methyl-D-erythritol 4-phosphate + CTP <=> 4-(Cytidine 5'-diphospho)-2-C-methyl-D-erythritol + Diphosphate (R05633, EC 2.7.7.60). Catalysed by 2-C-methyl-D-erythritol 4-phosphate cytidylyltransferase: ispD (HMPREF0659_A5146).
4) 4-(Cytidine 5'-diphospho)-2-C-methyl-D-erythritol <=> 2-Phospho-4-(cytidine 5'-diphospho)-2-C-methyl-D-erythritol. 4-(Cytidine 5'-diphospho)-2-C-methyl-D-erythritol + ATP <=> 2-Phospho-4-(cytidine 5'-diphospho)-2-C-methyl-D-erythritol + ADP (R05634, EC 2.7.1.148). Catalysed by 4-diphosphocytidyl-2-C-methyl-D-erythritol kinase: ispE (HMPREF0659_A6761).
5) 2-Phospho-4-(cytidine 5'-diphospho)-2-C-methyl-D-erythritol <=> 2-C-Methyl-D-erythritol 2,4-cyclodiphosphate. 2-Phospho-4-(cytidine 5'-diphospho)-2-C-methyl-D-erythritol <=> 2-C-Methyl-D-erythritol 2,4-cyclodiphosphate + CMP (R05637, EC 4.6.1.12). Catalysed by 2-C-methyl-D-erythritol 2,4-cyclodiphosphate synthase: ispF (HMPREF0659_A5111).
6) 2-C-Methyl-D-erythritol 2,4-cyclodiphosphate <=> 1-Hydroxy-2-methyl-2-butenyl 4-diphosphate. 2-C-Methyl-D-erythritol 2,4-cyclodiphosphate + 2 Reduced ferredoxin <=> 1-Hydroxy-2-methyl-2-butenyl 4-diphosphate + H2O + 2 Oxidized ferredoxin (R08689, EC 1.17.7.1). Catalysed by (E)-4-hydroxy-3-methylbut-2-enyl-diphosphate synthase: ispG (HMPREF0659_A5022). Alternatively: 1-Hydroxy-2-methyl-2-butenyl 4-diphosphate + H2O + Oxidized flavodoxin <=> 2-C-Methyl-D-erythritol 2,4-cyclodiphosphate + Reduced flavodoxin (R10859, EC 1.17.7.3). Catalysed by (E)-4-hydroxy-3-methylbut-2-enyl-diphosphate synthase: ispG.
7) 1-Hydroxy-2-methyl-2-butenyl 4-diphosphate <=> Isopentenyl diphosphate. 1-Hydroxy-2-methyl-2-butenyl 4-diphosphate + 2 Reduced ferredoxin + 2 H+ <=> Isopentenyl diphosphate + 2 Oxidized ferredoxin + H2O (R05884, EC 1.17.7.4). Catalysed by 4-hydroxy-3-methylbut-2-en-1-yl diphosphate reductase: ispH (HMPREF0659_A6545).
8) Isopentenyl diphosphate <=> Dimethylallyl diphosphate. Reaction R01123. No gene is listed for this step.

[Menaquinone biosynthesis, chorismate (+ polyprenyl-PP) => menaquinol (module M00116, partly present)]
1) Chorismate <=> Isochorismate (R01717, EC 5.4.4.2). Catalysed by isochorismate synthase: HMPREF0659_A6048.
2) Isochorismate <=> 2-Succinyl-5-enolpyruvyl-6-hydroxy-3-cyclohexene-1-carboxylate. Isochorismate + 2-Oxoglutarate <=> 2-Succinyl-5-enolpyruvyl-6-hydroxy-3-cyclohexene-1-carboxylate + CO2 (R08165, EC 2.2.1.9). Catalysed by 2-succinyl-5-enolpyruvyl-6-hydroxy-3-cyclohexene-1-carboxylate synthase: menD (HMPREF0659_A6049).
3) 2-Succinyl-5-enolpyruvyl-6-hydroxy-3-cyclohexene-1-carboxylate <=> (1R,6R)-6-Hydroxy-2-succinylcyclohexa-2,4-diene-1-carboxylate. Reaction R08166. No gene is listed for this step.
4) (1R,6R)-6-Hydroxy-2-succinylcyclohexa-2,4-diene-1-carboxylate <=> 2-Succinylbenzoate. 2-Succinylbenzoate + H2O <=> (1R,6R)-6-Hydroxy-2-succinylcyclohexa-2,4-diene-1-carboxylate (R04031, EC 4.2.1.113). Catalysed by o-succinylbenzoate synthase: menC (HMPREF0659_A6052).
5) 2-Succinylbenzoate <=> 2-Succinylbenzoyl-CoA. ATP + 2-Succinylbenzoate + CoA <=> AMP + Diphosphate + 2-Succinylbenzoyl-CoA (R04030, EC 6.2.1.26). Catalysed by o-succinylbenzoate---CoA ligase: HMPREF0659_A6053.
6) 2-Succinylbenzoyl-CoA <=> 1,4-Dihydroxy-2-naphthoyl-CoA. 2-Succinylbenzoyl-CoA <=> 1,4-Dihydroxy-2-naphthoyl-CoA + H2O (R07263, EC 4.1.3.36). Catalysed by naphthoate synthase: menB (HMPREF0659_A6050).
7) 1,4-Dihydroxy-2-naphthoyl-CoA <=> 1,4-Dihydroxy-2-naphthoate. Reaction R07262. No gene is listed for this step.
8) 1,4-Dihydroxy-2-naphthoate + all-trans-Polyprenyl diphosphate <=> Demethylmenaquinol. all-trans-Polyprenyl diphosphate + 1,4-Dihydroxy-2-naphthoate <=> Demethylmenaquinol + Diphosphate + CO2 (R10757, EC 2.5.1.74). Catalysed by 1,4-dihydroxy-2-naphthoate polyprenyltransferase: menA (HMPREF0659_A7120).
9) Demethylmenaquinol <=> Menaquinol. Demethylmenaquinol + S-Adenosyl-L-methionine <=> Menaquinol + S-Adenosyl-L-homocysteine (R09736, EC 2.1.1.163). Catalysed by demethylmenaquinone methyltransferase / 2-methoxy-6-polyprenyl-1,4-benzoquinol methylase: ubiE (HMPREF0659_A6715).

[Lysine biosynthesis, DAP aminotransferase pathway, aspartate => lysine (module M00527, partly present)]
1) L-Aspartate <=> 4-Phospho-L-aspartate. ATP + L-Aspartate <=> ADP + 4-Phospho-L-aspartate (R00480, EC 2.7.2.4). Catalysed by aspartate kinase: HMPREF0659_A6515; bifunctional aspartokinase / homoserine dehydrogenase 1: HMPREF0659_A6944.
2) 4-Phospho-L-aspartate <=> L-Aspartate 4-semialdehyde. L-Aspartate 4-semialdehyde + Orthophosphate + NADP+ <=> 4-Phospho-L-aspartate + NADPH + H+ (R02291, EC 1.2.1.11). Catalysed by aspartate-semialdehyde dehydrogenase: asd (HMPREF0659_A6165).
3) L-Aspartate 4-semialdehyde <=> (2S,4S)-4-Hydroxy-2,3,4,5-tetrahydrodipicolinate. L-Aspartate 4-semialdehyde + Pyruvate <=> (2S,4S)-4-Hydroxy-2,3,4,5-tetrahydrodipicolinate + H2O (R10147, EC 4.3.3.7). Catalysed by 4-hydroxy-tetrahydrodipicolinate synthase: dapA (HMPREF0659_A6932).
4) (2S,4S)-4-Hydroxy-2,3,4,5-tetrahydrodipicolinate <=> 2,3,4,5-Tetrahydrodipicolinate. 2,3,4,5-Tetrahydrodipicolinate + NAD+ + H2O <=> (2S,4S)-4-Hydroxy-2,3,4,5-tetrahydrodipicolinate + NADH + H+ (R04198, EC 1.17.1.8). Catalysed by 4-hydroxy-tetrahydrodipicolinate reductase: dapB (HMPREF0659_A5067). Alternatively: 2,3,4,5-Tetrahydrodipicolinate + NADP+ + H2O <=> (2S,4S)-4-Hydroxy-2,3,4,5-tetrahydrodipicolinate + NADPH + H+ (R04199, EC 1.17.1.8). Catalysed by 4-hydroxy-tetrahydrodipicolinate reductase: dapB.
5) 2,3,4,5-Tetrahydrodipicolinate <=> LL-2,6-Diaminoheptanedioate. Reaction R07613. No gene is listed for this step.
6) LL-2,6-Diaminoheptanedioate <=> meso-2,6-Diaminoheptanedioate. Reaction R02735. No gene is listed for this step.
7) meso-2,6-Diaminoheptanedioate <=> L-Lysine. meso-2,6-Diaminoheptanedioate <=> L-Lysine + CO2 (R00451, EC 4.1.1.20). Catalysed by diaminopimelate decarboxylase: HMPREF0659_A5894, lysA (HMPREF0659_A6514).

[Shikimate pathway, phosphoenolpyruvate + erythrose-4P => chorismate (module M00022, partly present)]
1) Phosphoenolpyruvate + D-Erythrose 4-phosphate <=> 2-Dehydro-3-deoxy-D-arabino-heptonate 7-phosphate. Reaction R01826. No gene is listed for this step.
2) 2-Dehydro-3-deoxy-D-arabino-heptonate 7-phosphate <=> 3-Dehydroquinate. 2-Dehydro-3-deoxy-D-arabino-heptonate 7-phosphate <=> 3-Dehydroquinate + Orthophosphate (R03083, EC 4.2.3.4). Catalysed by 3-dehydroquinate synthase: aroB (HMPREF0659_A7146).
3) 3-Dehydroquinate <=> 3-Dehydroshikimate. 3-Dehydroquinate <=> 3-Dehydroshikimate + H2O (R03084, EC 4.2.1.10). Catalysed by 3-dehydroquinate dehydratase II: aroQ (HMPREF0659_A6335).
4) 3-Dehydroshikimate <=> Shikimate. Reaction R02413. No gene is listed for this step.
5) Shikimate <=> Shikimate 3-phosphate. ATP + Shikimate <=> ADP + Shikimate 3-phosphate (R02412, EC 2.7.1.71). Catalysed by shikimate kinase: aroK (HMPREF0659_A5135).
6) Shikimate 3-phosphate <=> 5-O-(1-Carboxyvinyl)-3-phosphoshikimate. Phosphoenolpyruvate + Shikimate 3-phosphate <=> Orthophosphate + 5-O-(1-Carboxyvinyl)-3-phosphoshikimate (R03460, EC 2.5.1.19). Catalysed by 3-phosphoshikimate 1-carboxyvinyltransferase: HMPREF0659_A5455.
7) 5-O-(1-Carboxyvinyl)-3-phosphoshikimate <=> Chorismate. 5-O-(1-Carboxyvinyl)-3-phosphoshikimate <=> Chorismate + Orthophosphate (R01714, EC 4.2.3.5). Catalysed by chorismate synthase: aroC (HMPREF0659_A5519).

[Pantothenate biosynthesis, valine/L-aspartate => pantothenate (module M00119, partly present)]
1) L-Valine <=> 3-Methyl-2-oxobutanoic acid. L-Valine + 2-Oxoglutarate <=> 3-Methyl-2-oxobutanoic acid + L-Glutamate (R01214, EC 2.6.1.42). Catalysed by branched-chain amino acid aminotransferase: ilvE (HMPREF0659_A5829).
2) 3-Methyl-2-oxobutanoic acid <=> 2-Dehydropantoate. 5,10-Methylenetetrahydrofolate + 3-Methyl-2-oxobutanoic acid + H2O <=> Tetrahydrofolate + 2-Dehydropantoate (R01226, EC 2.1.2.11). Catalysed by 3-methyl-2-oxobutanoate hydroxymethyltransferase: panB (HMPREF0659_A6837).
3) 2-Dehydropantoate <=> (R)-Pantoate. Reaction R02472. No gene is listed for this step.
4) New starting compound: L-Aspartate <=> beta-Alanine. L-Aspartate <=> beta-Alanine + CO2 (R00489, EC 4.1.1.11). Catalysed by aspartate 1-decarboxylase: panD (HMPREF0659_A6884).
5) (R)-Pantoate + beta-Alanine <=> Pantothenate. ATP + (R)-Pantoate + beta-Alanine <=> AMP + Diphosphate + Pantothenate (R02473, EC 6.3.2.1). Catalysed by pantoate--beta-alanine ligase: panC (HMPREF0659_A6885).

[Threonine biosynthesis, aspartate => homoserine => threonine (module M00018, partly present)]
1) L-Aspartate <=> 4-Phospho-L-aspartate. Reaction R00480 (HMPREF0659_A6515, HMPREF0659_A6944), as in step 1 of module M00527.
2) 4-Phospho-L-aspartate <=> L-Aspartate 4-semialdehyde. Reaction R02291 (asd), as in step 2 of module M00527.
3) L-Aspartate 4-semialdehyde <=> L-Homoserine. L-Homoserine + NAD+ <=> L-Aspartate 4-semialdehyde + NADH + H+ (R01773, EC 1.1.1.3). Catalysed by bifunctional aspartokinase / homoserine dehydrogenase 1: HMPREF0659_A6944. Alternatively: L-Homoserine + NADP+ <=> L-Aspartate 4-semialdehyde + NADPH + H+ (R01775, EC 1.1.1.3). Catalysed by bifunctional aspartokinase / homoserine dehydrogenase 1: HMPREF0659_A6944.
4) L-Homoserine <=> O-Phospho-L-homoserine. Reaction R01771. No gene is listed for this step.
5) O-Phospho-L-homoserine <=> L-Threonine. Reaction R01466. No gene is listed for this step.

[C10-C20 isoprenoid biosynthesis, bacteria (module M00364, partly present)]
1) Dimethylallyl diphosphate + Isopentenyl diphosphate <=> Geranyl diphosphate. Dimethylallyl diphosphate + Isopentenyl diphosphate <=> Diphosphate + Geranyl diphosphate (R01658, EC 2.5.1.1). Catalysed by geranylgeranyl diphosphate synthase, type II: HMPREF0659_A7168.
2) Geranyl diphosphate + Isopentenyl diphosphate <=> trans,trans-Farnesyl diphosphate. Geranyl diphosphate + Isopentenyl diphosphate <=> Diphosphate + trans,trans-Farnesyl diphosphate (R02003, EC 2.5.1.10). Catalysed by geranylgeranyl diphosphate synthase, type II: HMPREF0659_A7168.
3) trans,trans-Farnesyl diphosphate + Isopentenyl diphosphate <=> Geranylgeranyl diphosphate. trans,trans-Farnesyl diphosphate + Isopentenyl diphosphate <=> Diphosphate + Geranylgeranyl diphosphate (R02061, EC 2.5.1.29). Catalysed by geranylgeranyl diphosphate synthase, type II: HMPREF0659_A7168.

[Further reactions]
(S)-3-Methyl-2-oxopentanoic acid <=> L-Isoleucine. L-Isoleucine + 2-Oxoglutarate <=> (S)-3-Methyl-2-oxopentanoic acid + L-Glutamate (R02199, EC 2.6.1.42). Catalysed by branched-chain amino acid aminotransferase: ilvE.
3-(Imidazol-4-yl)-2-oxopropyl phosphate <=> L-Histidinol phosphate. L-Histidinol phosphate + 2-Oxoglutarate <=> 3-(Imidazol-4-yl)-2-oxopropyl phosphate + L-Glutamate (R03243, EC 2.6.1.9). Catalysed by histidinol-phosphate aminotransferase: hisC (HMPREF0659_A6790).
L-Glutamate <=> L-Glutamyl-tRNA(Glu). tRNA(Glu) + L-Glutamate + ATP <=> L-Glutamyl-tRNA(Glu) + Diphosphate + AMP (R05578, EC 6.1.1.17). Catalysed by glutamyl-tRNA synthetase: gltX (HMPREF0659_A5276).
Hydroxymethylbilane <=> Uroporphyrinogen III. Hydroxymethylbilane <=> Uroporphyrinogen III + H2O (R03165, EC 4.2.1.75). Catalysed by uroporphyrinogen-III synthase: hemD (HMPREF0659_A6329).
Coproporphyrinogen III <=> Protoporphyrinogen IX. Coproporphyrinogen III + 2 S-Adenosyl-L-methionine <=> Protoporphyrinogen IX + 2 CO2 + 2 L-Methionine + 2 5'-Deoxyadenosine (R06895, EC 1.3.98.3). Catalysed by oxygen-independent coproporphyrinogen III oxidase: hemN (HMPREF0659_A5198).
Protoporphyrinogen IX <=> Protoporphyrin. Protoporphyrinogen IX + 3 Oxygen <=> Protoporphyrin + 3 Hydrogen peroxide (R03222, EC 1.3.3.4). Catalysed by protoporphyrinogen/coproporphyrinogen III oxidase: hemG (HMPREF0659_A5199).
2-Phosphoglycolate <=> Glycolate. 2-Phosphoglycolate + H2O <=> Glycolate + Orthophosphate (R01334, EC 3.1.3.18). Catalysed by phosphoglycolate phosphatase: HMPREF0659_A6736, HMPREF0659_A7196.
Glycine <=> L-Serine. 5,10-Methylenetetrahydrofolate + Glycine + H2O <=> Tetrahydrofolate + L-Serine (R00945, EC 2.1.2.1). Catalysed by glycine hydroxymethyltransferase: glyA (HMPREF0659_A5624).
Hydroxypyruvate <=> D-Glycerate. D-Glycerate + NAD+ <=> Hydroxypyruvate + NADH + H+ (R01388, EC 1.1.1.29). Catalysed by glycerate dehydrogenase: pdxB (HMPREF0659_A7303).
Glycine <=> Ammonia. Glycine + Tetrahydrofolate + NAD+ <=> 5,10-Methylenetetrahydrofolate + Ammonia + CO2 + NADH + H+ (R01221, EC 1.4.1.27). Catalysed by glycine cleavage system P protein (glycine dehydrogenase) subunit 1: HMPREF0659_A6710; glycine cleavage system P protein (glycine dehydrogenase) subunit 2: HMPREF0659_A6709; dihydrolipoyl dehydrogenase: lpdA (HMPREF0659_A6708); glycine cleavage system T protein (aminomethyltransferase): gcvT (HMPREF0659_A6712); glycine cleavage system H protein: gcvH (HMPREF0659_A6711).
2-Methoxy-6-all-trans-polyprenyl-1,4-benzoquinol <=> 5-Methoxy-2-methyl-3-(all-trans-polyprenyl)benzene-1,4-diol. S-Adenosyl-L-methionine + 2-Methoxy-6-all-trans-polyprenyl-1,4-benzoquinol <=> S-Adenosyl-L-homocysteine + 5-Methoxy-2-methyl-3-(all-trans-polyprenyl)benzene-1,4-diol (R09737, EC 2.1.1.201). Catalysed by demethylmenaquinone methyltransferase / 2-methoxy-6-polyprenyl-1,4-benzoquinol methylase: ubiE.
D-Fructose 6-phosphate <=> D-Mannose 6-phosphate. D-Mannose 6-phosphate <=> D-Fructose 6-phosphate (R00772, EC 5.3.1.8). Catalysed by mannose-6-phosphate isomerase: HMPREF0659_A5426.
D-Mannose 6-phosphate <=> D-Mannose 1-phosphate (R01818, EC 5.4.2.8). Catalysed by phosphomannomutase: glmM (HMPREF0659_A5955).
D-Mannose 1-phosphate <=> GDP-mannose. GTP + D-Mannose 1-phosphate <=> Diphosphate + GDP-mannose (R00885, EC 2.7.7.13). Catalysed by mannose-1-phosphate guanylyltransferase: HMPREF0659_A6263, HMPREF0659_A6660.
Anthraniloyl-CoA <=> 2-Methylquinolin-4-ol. Anthraniloyl-CoA + 2 Malonyl-CoA <=> 2-Methylquinolin-4-ol + 3 CO2 + 3 CoA (R12049, EC 2.3.1.-). Catalysed by acyl carrier protein: acpP (HMPREF0659_A5004).
Indoleglycerol phosphate <=> Indole. Indoleglycerol phosphate <=> Indole + D-Glyceraldehyde 3-phosphate (R02340, EC 4.2.1.20). Catalysed by tryptophan synthase beta chain: HMPREF0659_A6903.
L-Methionine <=> S-Adenosyl-L-methionine. Orthophosphate + Diphosphate + S-Adenosyl-L-methionine <=> ATP + L-Methionine + H2O (R00177, EC 2.5.1.6). Catalysed by S-adenosylmethionine synthetase: metK (HMPREF0659_A6331).
(S)-Malate <=> Oxaloacetate. (S)-Malate + NAD+ <=> Oxaloacetate + NADH + H+ (R00342, EC 1.1.1.37). Catalysed by malate dehydrogenase: HMPREF0659_A5283.
ADP-glucose <=> Amylose. ADP-glucose + Amylose <=> ADP + Amylose (R02421, EC 2.4.1.21). Catalysed by starch synthase: HMPREF0659_A6886.
Amylose <=> Starch (R02110, EC 2.4.1.18). Catalysed by 1,4-alpha-glucan branching enzyme: HMPREF0659_A6687.
Ammonia <=> L-Glutamine. ATP + L-Glutamate + Ammonia <=> ADP + Orthophosphate + L-Glutamine (R00253, EC 6.3.1.2). Catalysed by glutamine synthetase: glnA (HMPREF0659_A5221), HMPREF0659_A5527.
L-Glutamine <=> Carbamoyl phosphate. 2 ATP + L-Glutamine + HCO3- + H2O <=> 2 ADP + Orthophosphate + L-Glutamate + Carbamoyl phosphate (R00575, EC 6.3.5.5). Catalysed by carbamoyl-phosphate synthase large subunit: carB (HMPREF0659_A5879), HMPREF0659_A5893; carbamoyl-phosphate synthase small subunit: carA (HMPREF0659_A5880).
Chorismate <=> Anthranilate. Chorismate + Ammonia <=> Anthranilate + Pyruvate + H2O (R00985, EC 4.1.3.27). Catalysed by anthranilate synthase component II: HMPREF0659_A5927.
Chorismate <=> Anthranilate. Chorismate + L-Glutamine <=> Anthranilate + Pyruvate + L-Glutamate (R00986, EC 4.1.3.27). Catalysed by anthranilate synthase component II: HMPREF0659_A5927.
N-(5-Phospho-D-ribosyl)anthranilate <=> 1-(2-Carboxyphenylamino)-1-deoxy-D-ribulose 5-phosphate (R03509, EC 5.3.1.24). Catalysed by phosphoribosylanthranilate isomerase: HMPREF0659_A5926.
Indoleglycerol phosphate <=> L-Tryptophan. L-Serine + Indoleglycerol phosphate <=> L-Tryptophan + D-Glyceraldehyde 3-phosphate + H2O (R02722, EC 4.2.1.20). Catalysed by tryptophan synthase beta chain: HMPREF0659_A6903.
Chorismate <=> Prephenate (R01715, EC 5.4.99.5). Catalysed by chorismate mutase: HMPREF0659_A5512.
Phenylpyruvate <=> L-Phenylalanine. L-Phenylalanine + 2-Oxoglutarate <=> Phenylpyruvate + L-Glutamate (R00694, EC 2.6.1.1, 2.6.1.9). Catalysed by aspartate aminotransferase: HMPREF0659_A5403, HMPREF0659_A6793; histidinol-phosphate aminotransferase: hisC.
trans,trans-Farnesyl diphosphate <=> di-trans,poly-cis-Undecaprenyl diphosphate. trans,trans-Farnesyl diphosphate + 8 Isopentenyl diphosphate <=> di-trans,poly-cis-Undecaprenyl diphosphate + 8 Diphosphate (R06447, EC 2.5.1.31). Catalysed by undecaprenyl diphosphate synthase: uppS (HMPREF0659_A6367).
trans,trans-Farnesyl diphosphate <=> all-trans-Octaprenyl diphosphate. trans,trans-Farnesyl diphosphate + 5 Isopentenyl diphosphate <=> all-trans-Octaprenyl diphosphate + 5 Diphosphate (R09248, EC 2.5.1.90). Catalysed by octaprenyl-diphosphate synthase: HMPREF0659_A5037.
Acyl-carrier protein + Malonyl-CoA <=> Malonyl-[acyl-carrier protein]. Malonyl-CoA + Acyl-carrier protein <=> CoA + Malonyl-[acyl-carrier protein] (R01626, EC 2.3.1.39). Catalysed by [acyl-carrier-protein] S-malonyltransferase: fabD (HMPREF0659_A6909).
Acetate <=> Acetyl-CoA. ATP + Acetate + CoA <=> AMP + Diphosphate + Acetyl-CoA (R00235, EC 6.2.1.1). Catalysed by acetyl-CoA synthetase: HMPREF0659_A6199.
